afrormosin conjugates interconversion in an organism or community that the file does not name
Subsystem of Prokaryote_Universal (emmamglass/reconstructor), a genome-scale metabolic model of an organism or community that the file does not name. It holds 5 reactions.
The model file names no subsystems; reactions are grouped by the subsystem or pathway that their identifiers have in BiGG, VMH, KEGG or MetaCyc, so a group may be only a fragment of its pathway.

1. RXN-9437 (rxn25566_c), EC 2.4.1.-
   H+ + Afrormosin + UDP-GLUCOSE <-> UDP + afrormosin-7-O-glucoside  (cytosol)

2. RXN-9438 (rxn25568_c)
   H+ + Malonate + afrormosin-7-O-glucoside <-> H2O + afrormosin-7-O-glucoside-6''-O-malonate  (cytosol)

3. RXN-9439 (rxn25569_c)
   H2O + afrormosin-7-O-glucoside -> H+ + beta-D-Glucose + Afrormosin  (cytosol)

4. RXN-9437 (rxn37420_c), EC 2.4.1.-
   UDP-glucose + H+ + Afrormosin <-> UDP + afrormosin-7-O-glucoside  (cytosol)

5. rxn42461_c
   H2O + afrormosin-7-O-glucoside -> D-Glucose + H+ + Afrormosin  (cytosol)